One subsystem of Peptostreptococcus_stomatis_DSM_17678 (opencobra/cobratoolbox), a genome-scale metabolic model of Peptostreptococcus stomatis DSM 17678: 6 reactions and 4 genes.

- H+ + NADH + crotonoyl-CoA(4-) -> NAD+ + Butanoyl-CoA in the cytosol. acyl-CoA dehydrogenase (butanoyl-CoA), encoded by g.2602.peg.1134 or g.2602.peg.79.
- acetate + Butanoyl-CoA -> Acetyl-CoA + butyrate in the cytosol. Butyryl-CoA:acetate CoA-transferase, no gene assigned.
- ATP + butyrate <-> ADP + Butanoyl phosphate in the cytosol. Butyrate kinase, reversible (EC 2.7.2.7), encoded by g.2602.peg.1511.
- phosphate + Butanoyl-CoA <-> CoA + Butanoyl phosphate in the cytosol. Phosphate butyryltransferase (EC 2.3.1.19), encoded by g.2602.peg.1603.
- 2 H+ + 2 NADH + crotonoyl-CoA(4-) + Oxidized ferredoxin <-> 2 NAD+ + Butanoyl-CoA + Reduced ferredoxin in the cytosol. Conversion of crotonoyl-CoA to butyryl-CoA by Bcd-Etf complex, no gene assigned.
- NAD+ [cytosol] + Reduced ferredoxin [cytosol] <-> H+ [extracellular space] + NADH [cytosol] + Oxidized ferredoxin [cytosol]. Ferredoxin:NAD oxidoreductase, generating a proton motive force, no gene assigned.

Subsystem: Butanoate metabolism